One subsystem of Lreu_draft_3_refined_part03 (Lactobacillus_reuteri_MM41A_GEM), a genome-scale metabolic model of Limosilactobacillus reuteri: 3 reactions and 9 genes.
The model file names no subsystems; reactions are grouped by the subsystem or pathway that their identifiers have in BiGG, VMH, KEGG or MetaCyc, so a group may be only a fragment of its pathway.

- D-Glyceraldehyde + H+ + Nicotinamide adenine dinucleotide phosphate - reduced <=> Glycerol + Nicotinamide adenine dinucleotide phosphate in the cytosol. alcohol dehydrogenase (D-glyceraldehyde to glycerol, NADP) (EC 1.1.1.2, 1.1.1.21, 1.1.1.372), encoded by MBLCLPDI_02098.
- Glycerol <=> 3-Hydroxypropanal + H2O in the cytosol. glycerol dehydratase (EC 4.2.1.30), encoded by MBLCLPDI_01901 or MBLCLPDI_01897 or MBLCLPDI_01905 or MBLCLPDI_01900 or MBLCLPDI_01904 or MBLCLPDI_01902 or MBLCLPDI_01903.
- D-Glyceraldehyde + H2O + Nicotinamide adenine dinucleotide => (R)-Glycerate + 2 H+ + Nicotinamide adenine dinucleotide - reduced in the cytosol. aldehyde dehydrogenase (D-glyceraldehyde, NAD) (EC 1.2.1.3), encoded by MBLCLPDI_00350.

Genes: MBLCLPDI_02098, MBLCLPDI_00350, MBLCLPDI_01901, MBLCLPDI_01897, MBLCLPDI_01905, MBLCLPDI_01900, MBLCLPDI_01904, MBLCLPDI_01902, MBLCLPDI_01903

Subsystem: Glycerolipid metabolism